Transport, Outer Membrane Porin in Lactobacillus gasseri ATCC 33323 JCM 1131
Subsystem of EMBL GEMs Lactobacillus gasseri ATCC 33323 JCM 1131, a genome-scale metabolic model of Lactobacillus gasseri ATCC 33323 JCM 1131. It holds 36 reactions and 1 gene.
The model file names no subsystems; reactions are grouped by the subsystem or pathway that their identifiers have in BiGG, VMH, KEGG or MetaCyc, so a group may be only a fragment of its pathway.

- 2',3'-Cyclic AMP [extracellular space] <-> 2',3'-Cyclic AMP [periplasm]. 23cAMP transport via diffusion (extracellular to periplasm), no gene assigned.
- 2',3'-Cyclic CMP [extracellular space] <-> 2',3'-Cyclic CMP [periplasm]. 23cCMP transport via diffusion (extracellular to periplasm), no gene assigned.
- 2',3'-Cyclic GMP [extracellular space] <-> 2',3'-Cyclic GMP [periplasm]. 23cGMP transport via diffusion (extracellular to periplasm), no gene assigned.
- 2',3'-Cyclic UMP [extracellular space] <-> 2',3'-Cyclic UMP [periplasm]. 23cUMP transport via diffusion (extracellular to periplasm), no gene assigned.
- L-alanine-D-glutamate-meso-2,6-diaminoheptanedioate-D-alanine [extracellular space] <-> L-alanine-D-glutamate-meso-2,6-diaminoheptanedioate-D-alanine [periplasm]. LalaDgluMdapDala (pentapeptide) transport via diffusion (extracellular to periplasm), no gene assigned.
- N-Acetylmuramate [extracellular space] -> N-Acetylmuramate [periplasm]. N-acetylmuramate transport via diffusion (extracellular to periplasm), no gene assigned.
- Aminoimidazole-riboside [extracellular space] <-> Aminoimidazole-riboside [periplasm]. Aminoimidazole riboside transport via diffusion extracellular to periplasm, no gene assigned.
- L-Alanine [extracellular space] <-> L-Alanine [periplasm]. L-alanine transport via diffusion (extracellular to periplasm), no gene assigned.
- N-Acetyl-D-glucosamine(anhydrous)N-Acetylmuramic acid [extracellular space] <-> N-Acetyl-D-glucosamine(anhydrous)N-Acetylmuramic acid [periplasm]. GlcNAc-anhMurNAc transport via diffusion (extracellular to periplasm), no gene assigned.
- Beta-Alanine [extracellular space] <-> Beta-Alanine [periplasm]. Beta-alanine transport via diffusion (extracellular to periplasm), no gene assigned.
- Cadmium [extracellular space] <-> Cadmium [periplasm]. Cadmium (Cd+2) transport via diffusion (extracellular to periplasm), no gene assigned.
- Cellobiose [extracellular space] <-> Cellobiose [periplasm]. Cellobiose transport transport via diffusion extracellular to periplasm, encoded by LGAS_RS00795.
- Cellobiose [periplasm] -> Cellobiose [cytosol]. Cellobiose transport via permease, no gene assigned.
- Chloride [extracellular space] <-> Chloride [periplasm]. Chloride (Cl-1) transport via diffusion (extracellular to periplasm), no gene assigned.
- L-Carnitine [extracellular space] <-> L-Carnitine [periplasm]. L-carnitine transport via diffusion (extracellular to periplasm), no gene assigned.
- Cu2+ [extracellular space] <-> Cu2+ [periplasm]. Copper (Cu+2) transport via diffusion (extracellular to periplasm), no gene assigned.
- L-Cysteine [extracellular space] <-> L-Cysteine [periplasm]. L-cysteine transport via diffusion (extracellular to periplasm), no gene assigned.
- Cytidine [extracellular space] <-> Cytidine [periplasm]. Cytidine transport via diffusion (extracellular to periplasm), no gene assigned.
- D Arabinose [extracellular space] <-> D Arabinose [periplasm]. D-arabinose transport via diffusion (extracellular to periplasm), encoded by LGAS_RS00795.
- D-Serine [extracellular space] <-> D-Serine [periplasm]. D-serine transport via diffusion (extracellular to periplasm), no gene assigned.
- Fe2+ [extracellular space] <-> Fe2+ [periplasm]. Iron (II) transport via diffusion (extracellular to periplasm), no gene assigned.
- Fe3+ [extracellular space] <-> Fe3+ [periplasm]. Iron (III) transport via diffusion (extracellular to periplasm), no gene assigned.
- D-Galactose [extracellular space] <-> D-Galactose [periplasm]. D-galactose transport via diffusion (extracellular to periplasm), no gene assigned.
- D-Glucose [extracellular space] <-> D-Glucose [periplasm]. Glucose transport via diffusion (extracellular to periplasm), no gene assigned.
- Glycine [extracellular space] <-> Glycine [periplasm]. Glycine transport via diffusion (extracellular to periplasm), no gene assigned.
- Guanosine [extracellular space] <-> Guanosine [periplasm]. Guanosine transport via diffusion (extracellular to periplasm), no gene assigned.
- H2O [extracellular space] <-> H2O [periplasm]. H2O transport via diffusion (extracellular to periplasm), spontaneous (no gene).
- Hydrogen sulfide [extracellular space] <-> Hydrogen sulfide [periplasm]. H2s transport via diffusion (extracellular to periplasm), no gene assigned.
- Potassium [extracellular space] <-> Potassium [periplasm]. Potassium transport via diffusion (extracellular to periplasm), no gene assigned.
- Lactose [extracellular space] <-> Lactose [periplasm]. Lactose transport via diffusion (extracellular to periplasm), no gene assigned.
- Ammonium [extracellular space] <-> Ammonium [periplasm]. Ammonia transport via diffusion (extracellular to periplasm), spontaneous (no gene).
- L-Phenylalanine [extracellular space] <-> L-Phenylalanine [periplasm]. L-phenylalanine transport via diffusion (extracellular to periplasm), no gene assigned.
- Putrescine [extracellular space] <-> Putrescine [periplasm]. Putrescine transport via diffusion (extracellular to periplasm), no gene assigned.
- Sucrose [extracellular space] <-> Sucrose [periplasm]. Sucrose transport transport via diffusion (extracellular to periplasm), no gene assigned.
- L-Tyrosine [extracellular space] <-> L-Tyrosine [periplasm]. L-tyrosine transport via diffusion (extracellular to periplasm), no gene assigned.
- UMP [extracellular space] <-> UMP [periplasm]. UMP transport via diffusion (extracellular to periplasm), no gene assigned.